Saccharomyces_cerevisiae (Yeast-Species-GEMs, yeastGEM): Longevity regulating pathway - multiple species
Organism: Saccharomyces cerevisiae
5 reactions and 9 genes.

1. adenylate cyclase (r_0147), EC 4.6.1.1
   ATP → 3',5'-cyclic AMP + diphosphate  (cytoplasm)
   Genes: CYR1 [YJL005W]

2. catalase (r_0255), EC 1.11.1.6
   2 hydrogen peroxide → 2 H2O + oxygen  (cytoplasm)
   Genes: CTT1 [YGR088W]

3. catalase (r_0256), EC 1.11.1.6
   2 hydrogen peroxide → 2 H2O + oxygen  (peroxisome)
   Genes: CTA1 [YDR256C]

4. NAD nucleosidase nuclear (r_0767), EC 3.5.1.-
   H2O + NAD → ADP-ribose + H+ + nicotinamide  (nucleus)
   Genes: SIR2 [YDL042C] or HST4 [YDR191W] or HST1 [YOL068C] or HST3 [YOR025W] or HST2 [YPL015C]

5. nicotinamidase (r_0781), EC 3.5.1.19
   H2O + nicotinamide → ammonium + nicotinate  (cytoplasm)
   Genes: PNC1 [YGL037C]

Genes: CYR1, CTT1, CTA1, SIR2, HST4, HST1, HST3, HST2, PNC1